modelSCE_Humantransferin (edkerk/pcSecYeastSpecies): Reactions with no subsystem (part 59 of 128)
Organism: Saccharomyces cerevisiae S288C
21260 reactions and 874 genes.

- 718 H2O + 718 ATP + YGR276C_subunit -> 718 H+ + 718 phosphate + 39 L-glutamate + 14 L-methionine + 18 L-alanine + 18 L-glutamine + 718 ADP + 40 L-aspartate + 29 L-glycine + 21 L-arginine + 35 L-asparagine + 35 L-serine + 6 L-cysteine + 15 L-histidine + 40 L-isoleucine + 20 L-proline + 37 L-threonine + 4 L-tryptophan + 11 L-tyrosine + 58 L-leucine + 56 L-lysine + 21 L-phenylalanine + 37 L-valine in the cytoplasm. r_YGR276C_subunit_degradation, no gene assigned.
- 352 H2O + 352 ATP + YGR280C_subunit -> 352 H+ + 352 phosphate + 19 L-glutamate + 6 L-methionine + 13 L-alanine + 6 L-glutamine + 352 ADP + 27 L-aspartate + 17 L-glycine + 16 L-arginine + 13 L-asparagine + 20 L-serine + L-cysteine + 9 L-histidine + 11 L-isoleucine + 5 L-proline + 13 L-threonine + 5 L-tryptophan + L-tyrosine + 18 L-leucine + 57 L-lysine + 8 L-phenylalanine + 7 L-valine in the cytoplasm. r_YGR280C_subunit_degradation, no gene assigned.
- 488 H2O + 488 ATP + YHR052W_subunit -> 488 H+ + 488 phosphate + 35 L-glutamate + 6 L-methionine + 18 L-alanine + 10 L-glutamine + 488 ADP + 22 L-aspartate + 12 L-glycine + 9 L-arginine + 25 L-asparagine + 36 L-serine + L-cysteine + 5 L-histidine + 26 L-isoleucine + 13 L-proline + 21 L-threonine + 2 L-tryptophan + 8 L-tyrosine + 37 L-leucine + 53 L-lysine + 13 L-phenylalanine + 25 L-valine in the cytoplasm. r_YHR052W_subunit_degradation, no gene assigned.
- 651 H2O + 651 ATP + YHR065C_subunit -> 651 H+ + 651 phosphate + 37 L-glutamate + 20 L-methionine + 35 L-alanine + 16 L-glutamine + 651 ADP + 28 L-aspartate + 30 L-glycine + 32 L-arginine + 25 L-asparagine + 36 L-serine + 5 L-cysteine + 6 L-histidine + 35 L-isoleucine + 17 L-proline + 31 L-threonine + L-tryptophan + 10 L-tyrosine + 54 L-leucine + 45 L-lysine + 12 L-phenylalanine + 27 L-valine in the cytoplasm. r_YHR065C_subunit_degradation, no gene assigned.
- 588 H2O + 588 ATP + YHR066W_subunit -> 588 H+ + 588 phosphate + 44 L-glutamate + 12 L-methionine + 21 L-alanine + 22 L-glutamine + 588 ADP + 29 L-aspartate + 19 L-glycine + 30 L-arginine + 21 L-asparagine + 37 L-serine + 2 L-cysteine + 12 L-histidine + 23 L-isoleucine + 20 L-proline + 20 L-threonine + 5 L-tyrosine + 39 L-leucine + 55 L-lysine + 13 L-phenylalanine + 30 L-valine in the cytoplasm. r_YHR066W_subunit_degradation, no gene assigned.
- 434 H2O + 434 ATP + YHR085W_subunit -> 434 H+ + 434 phosphate + 16 L-glutamate + 5 L-methionine + 16 L-alanine + 19 L-glutamine + 434 ADP + 20 L-aspartate + 16 L-glycine + 16 L-arginine + 14 L-asparagine + 21 L-serine + 5 L-cysteine + 10 L-histidine + 25 L-isoleucine + 10 L-proline + 27 L-threonine + 2 L-tryptophan + 7 L-tyrosine + 38 L-leucine + 36 L-lysine + 11 L-phenylalanine + 21 L-valine in the cytoplasm. r_YHR085W_subunit_degradation, no gene assigned.
- 383 H2O + 383 ATP + YHR088W_subunit -> 383 H+ + 383 phosphate + 32 L-glutamate + 5 L-methionine + 6 L-alanine + 12 L-glutamine + 383 ADP + 12 L-aspartate + 13 L-glycine + 23 L-arginine + 22 L-asparagine + 8 L-serine + L-cysteine + 8 L-histidine + 25 L-isoleucine + 12 L-proline + 19 L-threonine + L-tryptophan + 8 L-tyrosine + 24 L-leucine + 32 L-lysine + 18 L-phenylalanine + 15 L-valine in the cytoplasm. r_YHR088W_subunit_degradation, no gene assigned.
- 237 H2O + 237 ATP + YHR148W_subunit -> 237 H+ + 237 phosphate + 8 L-glutamate + 7 L-methionine + 6 L-alanine + 9 L-glutamine + 237 ADP + 15 L-aspartate + 5 L-glycine + 17 L-arginine + 9 L-asparagine + 6 L-serine + 2 L-cysteine + 8 L-histidine + 11 L-isoleucine + 6 L-proline + 10 L-threonine + 2 L-tryptophan + 7 L-tyrosine + 20 L-leucine + 18 L-lysine + 5 L-phenylalanine + 13 L-valine in the cytoplasm. r_YHR148W_subunit_degradation, no gene assigned.
- 560 H2O + 560 ATP + YHR169W_subunit -> 560 H+ + 560 phosphate + 23 L-glutamate + 14 L-methionine + 39 L-alanine + 23 L-glutamine + 560 ADP + 22 L-aspartate + 23 L-glycine + 29 L-arginine + 12 L-asparagine + 28 L-serine + 4 L-cysteine + 9 L-histidine + 33 L-isoleucine + 18 L-proline + 34 L-threonine + 2 L-tryptophan + 7 L-tyrosine + 39 L-leucine + 32 L-lysine + 13 L-phenylalanine + 28 L-valine in the cytoplasm. r_YHR169W_subunit_degradation, no gene assigned.
- 747 H2O + 747 ATP + YHR196W_subunit -> 747 H+ + 747 phosphate + 55 L-glutamate + 8 L-methionine + 22 L-alanine + 24 L-glutamine + 747 ADP + 47 L-aspartate + 20 L-glycine + 11 L-arginine + 39 L-asparagine + 55 L-serine + 6 L-cysteine + 10 L-histidine + 50 L-isoleucine + 16 L-proline + 28 L-threonine + 8 L-tryptophan + 13 L-tyrosine + 55 L-leucine + 55 L-lysine + 17 L-phenylalanine + 37 L-valine in the cytoplasm. r_YHR196W_subunit_degradation, no gene assigned.
- 991 H2O + 991 ATP + YHR197W_subunit -> 991 H+ + 991 phosphate + 73 L-glutamate + 12 L-methionine + 28 L-alanine + 26 L-glutamine + 991 ADP + 32 L-aspartate + 28 L-glycine + 24 L-arginine + 43 L-asparagine + 66 L-serine + 9 L-cysteine + 18 L-histidine + 66 L-isoleucine + 34 L-proline + 42 L-threonine + 6 L-tryptophan + 15 L-tyrosine + 99 L-leucine + 59 L-lysine + 37 L-phenylalanine + 47 L-valine in the cytoplasm. r_YHR197W_subunit_degradation, no gene assigned.
- 937 H2O + 937 ATP + YIL091C_subunit -> 937 H+ + 937 phosphate + 57 L-glutamate + 10 L-methionine + 23 L-alanine + 31 L-glutamine + 937 ADP + 65 L-aspartate + 36 L-glycine + 47 L-arginine + 37 L-asparagine + 58 L-serine + 3 L-cysteine + 18 L-histidine + 57 L-isoleucine + 25 L-proline + 27 L-threonine + 2 L-tryptophan + 35 L-tyrosine + 51 L-leucine + 63 L-lysine + 36 L-phenylalanine + 41 L-valine in the cytoplasm. r_YIL091C_subunit_degradation, no gene assigned.
- 166 H2O + 166 ATP + YIL148W_subunit -> 166 H+ + 166 phosphate + 6 L-glutamate + 2 L-methionine + 5 L-alanine + 7 L-glutamine + 166 ADP + 7 L-aspartate + 7 L-glycine + 10 L-arginine + 5 L-asparagine + 8 L-serine + 5 L-cysteine + 2 L-histidine + 9 L-isoleucine + 6 L-proline + 9 L-threonine + 3 L-tyrosine + 14 L-leucine + 17 L-lysine + 2 L-phenylalanine + 5 L-valine in the cytoplasm. r_YIL148W_subunit_degradation, no gene assigned.
- 473 H2O + 473 ATP + YIR026C_subunit -> 473 H+ + 473 phosphate + 24 L-glutamate + 10 L-methionine + 19 L-alanine + 17 L-glutamine + 473 ADP + 20 L-aspartate + 22 L-glycine + 16 L-arginine + 16 L-asparagine + 33 L-serine + 9 L-cysteine + 10 L-histidine + 23 L-isoleucine + 19 L-proline + 12 L-threonine + 4 L-tryptophan + 10 L-tyrosine + 28 L-leucine + 31 L-lysine + 20 L-phenylalanine + 22 L-valine in the cytoplasm. r_YIR026C_subunit_degradation, no gene assigned.
- 865 H2O + 865 ATP + YJL010C_subunit -> 865 H+ + 865 phosphate + 62 L-glutamate + 18 L-methionine + 32 L-alanine + 28 L-glutamine + 865 ADP + 37 L-aspartate + 21 L-glycine + 38 L-arginine + 30 L-asparagine + 51 L-serine + 5 L-cysteine + 15 L-histidine + 40 L-isoleucine + 19 L-proline + 35 L-threonine + 7 L-tryptophan + 22 L-tyrosine + 72 L-leucine + 64 L-lysine + 33 L-phenylalanine + 38 L-valine in the cytoplasm. r_YJL010C_subunit_degradation, no gene assigned.
- 1001 H2O + 1001 ATP + YJL033W_subunit -> 1001 H+ + 1001 phosphate + 66 L-glutamate + 19 L-methionine + 53 L-alanine + 40 L-glutamine + 1001 ADP + 56 L-aspartate + 39 L-glycine + 37 L-arginine + 20 L-asparagine + 52 L-serine + 5 L-cysteine + 16 L-histidine + 46 L-isoleucine + 28 L-proline + 44 L-threonine + 2 L-tryptophan + 18 L-tyrosine + 76 L-leucine + 84 L-lysine + 30 L-phenylalanine + 40 L-valine in the cytoplasm. r_YJL033W_subunit_degradation, no gene assigned.
- 1394 H2O + 1394 ATP + YJL050W_subunit -> 1394 H+ + 1394 phosphate + 99 L-glutamate + 33 L-methionine + 61 L-alanine + 34 L-glutamine + 1394 ADP + 66 L-aspartate + 59 L-glycine + 58 L-arginine + 49 L-asparagine + 66 L-serine + 12 L-cysteine + 24 L-histidine + 73 L-isoleucine + 46 L-proline + 47 L-threonine + 8 L-tryptophan + 30 L-tyrosine + 94 L-leucine + 91 L-lysine + 42 L-phenylalanine + 82 L-valine in the cytoplasm. r_YJL050W_subunit_degradation, no gene assigned.
- 772 H2O + 772 ATP + YJL069C_subunit -> 772 H+ + 772 phosphate + 39 L-glutamate + 10 L-methionine + 27 L-alanine + 27 L-glutamine + 772 ADP + 49 L-aspartate + 38 L-glycine + 20 L-arginine + 43 L-asparagine + 56 L-serine + 6 L-cysteine + 17 L-histidine + 33 L-isoleucine + 21 L-proline + 42 L-threonine + 10 L-tryptophan + 15 L-tyrosine + 53 L-leucine + 34 L-lysine + 21 L-phenylalanine + 34 L-valine in the cytoplasm. r_YJL069C_subunit_degradation, no gene assigned.
- 2299 H2O + 2299 ATP + YJL109C_subunit -> 2299 H+ + 2299 phosphate + 126 L-glutamate + 25 L-methionine + 95 L-alanine + 48 L-glutamine + 2299 ADP + 83 L-aspartate + 41 L-glycine + 69 L-arginine + 103 L-asparagine + 187 L-serine + 16 L-cysteine + 23 L-histidine + 141 L-isoleucine + 45 L-proline + 116 L-threonine + 10 L-tryptophan + 44 L-tyrosine + 257 L-leucine + 127 L-lysine + 95 L-phenylalanine + 119 L-valine in the cytoplasm. r_YJL109C_subunit_degradation, no gene assigned.
- 770 H2O + 770 ATP + YJR002W_subunit -> 770 H+ + 770 phosphate + 80 L-glutamate + 10 L-methionine + 38 L-alanine + 20 L-glutamine + 770 ADP + 60 L-aspartate + 20 L-glycine + 27 L-arginine + 27 L-asparagine + 64 L-serine + L-cysteine + 6 L-histidine + 30 L-isoleucine + 21 L-proline + 24 L-threonine + 3 L-tryptophan + 11 L-tyrosine + 47 L-leucine + 57 L-lysine + 15 L-phenylalanine + 33 L-valine in the cytoplasm. r_YJR002W_subunit_degradation, no gene assigned.
- 1526 H2O + 1526 ATP + YJR041C_subunit -> 1526 H+ + 1526 phosphate + 81 L-glutamate + 20 L-methionine + 62 L-alanine + 41 L-glutamine + 1526 ADP + 62 L-aspartate + 26 L-glycine + 34 L-arginine + 72 L-asparagine + 109 L-serine + 22 L-cysteine + 31 L-histidine + 105 L-isoleucine + 31 L-proline + 61 L-threonine + 9 L-tryptophan + 41 L-tyrosine + 154 L-leucine + 90 L-lysine + 76 L-phenylalanine + 48 L-valine in the cytoplasm. r_YJR041C_subunit_degradation, no gene assigned.
- 306 H2O + 306 ATP + YKL009W_subunit -> 306 H+ + 306 phosphate + 22 L-glutamate + 6 L-methionine + 11 L-alanine + 7 L-glutamine + 306 ADP + 13 L-aspartate + 12 L-glycine + 15 L-arginine + 8 L-asparagine + 17 L-serine + 2 L-cysteine + 2 L-histidine + 14 L-isoleucine + 10 L-proline + 17 L-threonine + 2 L-tryptophan + 11 L-tyrosine + 20 L-leucine + 23 L-lysine + 7 L-phenylalanine + 18 L-valine in the cytoplasm. r_YKL009W_subunit_degradation, no gene assigned.
- 1927 H2O + 1927 ATP + YKL010C_subunit -> 1927 H+ + 1927 phosphate + 128 L-glutamate + 34 L-methionine + 66 L-alanine + 38 L-glutamine + 1927 ADP + 112 L-aspartate + 78 L-glycine + 71 L-arginine + 73 L-asparagine + 139 L-serine + 23 L-cysteine + 34 L-histidine + 110 L-isoleucine + 44 L-proline + 78 L-threonine + 7 L-tryptophan + 43 L-tyrosine + 167 L-leucine + 79 L-lysine + 77 L-phenylalanine + 83 L-valine in the cytoplasm. r_YKL010C_subunit_degradation, no gene assigned.
- 2293 H2O + 2293 ATP + YKL014C_subunit -> 2293 H+ + 2293 phosphate + 117 L-glutamate + 38 L-methionine + 68 L-alanine + 57 L-glutamine + 2293 ADP + 88 L-aspartate + 52 L-glycine + 64 L-arginine + 126 L-asparagine + 173 L-serine + 15 L-cysteine + 25 L-histidine + 152 L-isoleucine + 51 L-proline + 105 L-threonine + 25 L-tryptophan + 68 L-tyrosine + 211 L-leucine + 139 L-lysine + 94 L-phenylalanine + 97 L-valine in the cytoplasm. r_YKL014C_subunit_degradation, no gene assigned.
- 608 H2O + 608 ATP + YKL021C_subunit -> 608 H+ + 608 phosphate + 35 L-glutamate + 10 L-methionine + 22 L-alanine + 12 L-glutamine + 608 ADP + 31 L-aspartate + 24 L-glycine + 22 L-arginine + 23 L-asparagine + 37 L-serine + 8 L-cysteine + 17 L-histidine + 31 L-isoleucine + 9 L-proline + 27 L-threonine + 6 L-tryptophan + 13 L-tyrosine + 42 L-leucine + 50 L-lysine + 21 L-phenylalanine + 29 L-valine in the cytoplasm. r_YKL021C_subunit_degradation, no gene assigned.
- 955 H2O + 955 ATP + YKL078W_subunit -> 955 H+ + 955 phosphate + 51 L-glutamate + 18 L-methionine + 41 L-alanine + 29 L-glutamine + 955 ADP + 35 L-aspartate + 42 L-glycine + 47 L-arginine + 29 L-asparagine + 64 L-serine + 13 L-cysteine + 10 L-histidine + 50 L-isoleucine + 29 L-proline + 39 L-threonine + 5 L-tryptophan + 24 L-tyrosine + 72 L-leucine + 55 L-lysine + 25 L-phenylalanine + 58 L-valine in the cytoplasm. r_YKL078W_subunit_degradation, no gene assigned.
- 564 H2O + 564 ATP + YKL082C_subunit -> 564 H+ + 564 phosphate + 55 L-glutamate + 12 L-methionine + 28 L-alanine + 21 L-glutamine + 564 ADP + 36 L-aspartate + 18 L-glycine + 32 L-arginine + 16 L-asparagine + 29 L-serine + 2 L-histidine + 21 L-isoleucine + 12 L-proline + 11 L-threonine + 3 L-tryptophan + 4 L-tyrosine + 30 L-leucine + 84 L-lysine + 7 L-phenylalanine + 14 L-valine in the cytoplasm. r_YKL082C_subunit_degradation, no gene assigned.
- 325 H2O + 325 ATP + YKL099C_subunit -> 325 H+ + 325 phosphate + 18 L-glutamate + 9 L-methionine + 9 L-alanine + 20 L-glutamine + 325 ADP + 15 L-aspartate + 7 L-glycine + 21 L-arginine + 10 L-asparagine + 23 L-serine + 9 L-histidine + 7 L-isoleucine + 3 L-proline + 11 L-threonine + L-tryptophan + 5 L-tyrosine + 22 L-leucine + 41 L-lysine + 9 L-phenylalanine + 11 L-valine in the cytoplasm. r_YKL099C_subunit_degradation, no gene assigned.
- 555 H2O + 555 ATP + YKL172W_subunit -> 555 H+ + 555 phosphate + 70 L-glutamate + 9 L-methionine + 28 L-alanine + 20 L-glutamine + 555 ADP + 34 L-aspartate + 16 L-glycine + 27 L-arginine + 14 L-asparagine + 30 L-serine + 11 L-histidine + 8 L-isoleucine + 8 L-proline + 14 L-threonine + L-tryptophan + 5 L-tyrosine + 30 L-leucine + 70 L-lysine + 12 L-phenylalanine + 21 L-valine in the cytoplasm. r_YKL172W_subunit_degradation, no gene assigned.
- 239 H2O + 239 ATP + YKL186C_subunit -> 239 H+ + 239 phosphate + 2 L-glutamate + 8 L-methionine + 11 L-alanine + 13 L-glutamine + 239 ADP + 13 L-aspartate + 10 L-glycine + 8 L-arginine + 23 L-asparagine + 7 L-serine + 3 L-cysteine + 3 L-histidine + 13 L-isoleucine + 11 L-proline + 12 L-threonine + 2 L-tryptophan + 4 L-tyrosine + 12 L-leucine + 8 L-lysine + 11 L-phenylalanine + 11 L-valine in the cytoplasm. r_YKL186C_subunit_degradation, no gene assigned.
- 964 H2O + 964 ATP + YKR024C_subunit -> 964 H+ + 964 phosphate + 42 L-glutamate + 19 L-methionine + 42 L-alanine + 25 L-glutamine + 964 ADP + 44 L-aspartate + 47 L-glycine + 40 L-arginine + 38 L-asparagine + 62 L-serine + 9 L-cysteine + 27 L-histidine + 45 L-isoleucine + 27 L-proline + 47 L-threonine + 4 L-tryptophan + 16 L-tyrosine + 68 L-leucine + 68 L-lysine + 31 L-phenylalanine + 42 L-valine in the cytoplasm. r_YKR024C_subunit_degradation, no gene assigned.
- 356 H2O + 356 ATP + YKR060W_subunit -> 356 H+ + 356 phosphate + 15 L-glutamate + 6 L-methionine + 7 L-alanine + 11 L-glutamine + 356 ADP + 16 L-aspartate + 11 L-glycine + 16 L-arginine + 17 L-asparagine + 21 L-serine + 4 L-cysteine + 6 L-histidine + 30 L-isoleucine + 12 L-proline + 12 L-threonine + 10 L-tyrosine + 29 L-leucine + 31 L-lysine + 8 L-phenylalanine + 13 L-valine in the cytoplasm. r_YKR060W_subunit_degradation, no gene assigned.
- 447 H2O + 447 ATP + YKR081C_subunit -> 447 H+ + 447 phosphate + 24 L-glutamate + 17 L-methionine + 14 L-alanine + 15 L-glutamine + 447 ADP + 29 L-aspartate + 21 L-glycine + 17 L-arginine + 12 L-asparagine + 19 L-serine + 2 L-cysteine + 7 L-histidine + 17 L-isoleucine + 15 L-proline + 16 L-threonine + 8 L-tyrosine + 30 L-leucine + 43 L-lysine + 21 L-phenylalanine + 18 L-valine in the cytoplasm. r_YKR081C_subunit_degradation, no gene assigned.
- 166 H2O + 166 ATP + YKR094C_subunit -> 166 H+ + 166 phosphate + 6 L-glutamate + 2 L-methionine + 5 L-alanine + 7 L-glutamine + 166 ADP + 7 L-aspartate + 7 L-glycine + 10 L-arginine + 5 L-asparagine + 8 L-serine + 5 L-cysteine + 2 L-histidine + 9 L-isoleucine + 6 L-proline + 9 L-threonine + 3 L-tyrosine + 14 L-leucine + 17 L-lysine + 2 L-phenylalanine + 5 L-valine in the cytoplasm. r_YKR094C_subunit_degradation, no gene assigned.
- 977 H2O + 977 ATP + YLL008W_subunit -> 977 H+ + 977 phosphate + 84 L-glutamate + 21 L-methionine + 48 L-alanine + 25 L-glutamine + 977 ADP + 57 L-aspartate + 46 L-glycine + 47 L-arginine + 35 L-asparagine + 52 L-serine + L-cysteine + 8 L-histidine + 46 L-isoleucine + 23 L-proline + 34 L-threonine + 3 L-tryptophan + 9 L-tyrosine + 62 L-leucine + 81 L-lysine + 24 L-phenylalanine + 47 L-valine in the cytoplasm. r_YLL008W_subunit_degradation, no gene assigned.
- 635 H2O + 635 ATP + YLL011W_subunit -> 635 H+ + 635 phosphate + 30 L-glutamate + 14 L-methionine + 23 L-alanine + 15 L-glutamine + 635 ADP + 37 L-aspartate + 23 L-glycine + 38 L-arginine + 32 L-asparagine + 43 L-serine + 3 L-cysteine + 16 L-histidine + 27 L-isoleucine + 14 L-proline + 30 L-threonine + 7 L-tryptophan + 20 L-tyrosine + 26 L-leucine + 46 L-lysine + 17 L-phenylalanine + 29 L-valine in the cytoplasm. r_YLL011W_subunit_degradation, no gene assigned.
- 1088 H2O + 1088 ATP + YLL034C_subunit -> 1088 H+ + 1088 phosphate + 80 L-glutamate + 23 L-methionine + 51 L-alanine + 20 L-glutamine + 1088 ADP + 56 L-aspartate + 49 L-glycine + 50 L-arginine + 36 L-asparagine + 71 L-serine + 9 L-cysteine + 4 L-histidine + 54 L-isoleucine + 41 L-proline + 46 L-threonine + 3 L-tryptophan + 9 L-tyrosine + 87 L-leucine + 69 L-lysine + 30 L-phenylalanine + 50 L-valine in the cytoplasm. r_YLL034C_subunit_degradation, no gene assigned.
- 861 H2O + 861 ATP + YLR002C_subunit -> 861 H+ + 861 phosphate + 69 L-glutamate + 16 L-methionine + 40 L-alanine + 19 L-glutamine + 861 ADP + 39 L-aspartate + 21 L-glycine + 36 L-arginine + 42 L-asparagine + 57 L-serine + 8 L-cysteine + 9 L-histidine + 42 L-isoleucine + 25 L-proline + 33 L-threonine + 2 L-tryptophan + 16 L-tyrosine + 71 L-leucine + 62 L-lysine + 24 L-phenylalanine + 33 L-valine in the cytoplasm. r_YLR002C_subunit_degradation, no gene assigned.
- 349 H2O + 349 ATP + YLR059C_subunit -> 349 H+ + 349 phosphate + 20 L-glutamate + 10 L-methionine + 17 L-alanine + 13 L-glutamine + 349 ADP + 14 L-aspartate + 10 L-glycine + 17 L-arginine + 11 L-asparagine + 22 L-serine + 4 L-cysteine + 10 L-histidine + 18 L-isoleucine + 15 L-proline + 12 L-threonine + 4 L-tryptophan + 10 L-tyrosine + 23 L-leucine + 15 L-lysine + 7 L-phenylalanine + 18 L-valine in the cytoplasm. r_YLR059C_subunit_degradation, no gene assigned.
- 196 H2O + 196 ATP + YLR068W_subunit -> 196 H+ + 196 phosphate + 17 L-glutamate + 4 L-methionine + 6 L-alanine + 10 L-glutamine + 196 ADP + 8 L-aspartate + 5 L-glycine + 17 L-arginine + 4 L-asparagine + 4 L-serine + 8 L-isoleucine + 4 L-proline + 11 L-threonine + 4 L-tyrosine + 10 L-leucine + 33 L-lysine + 2 L-phenylalanine + 5 L-valine in the cytoplasm. r_YLR068W_subunit_degradation, no gene assigned.
- 6383 H2O + 6383 ATP + YLR106C_subunit -> 6383 H+ + 6383 phosphate + 435 L-glutamate + 97 L-methionine + 263 L-alanine + 179 L-glutamine + 6383 ADP + 362 L-aspartate + 210 L-glycine + 195 L-arginine + 288 L-asparagine + 400 L-serine + 39 L-cysteine + 79 L-histidine + 343 L-isoleucine + 157 L-proline + 263 L-threonine + 53 L-tryptophan + 137 L-tyrosine + 565 L-leucine + 369 L-lysine + 226 L-phenylalanine + 251 L-valine in the cytoplasm. r_YLR106C_subunit_degradation, no gene assigned.
- 1225 H2O + 1225 ATP + YLR129W_subunit -> 1225 H+ + 1225 phosphate + 68 L-glutamate + 16 L-methionine + 53 L-alanine + 33 L-glutamine + 1225 ADP + 68 L-aspartate + 58 L-glycine + 30 L-arginine + 35 L-asparagine + 79 L-serine + 13 L-cysteine + 24 L-histidine + 65 L-isoleucine + 21 L-proline + 59 L-threonine + 19 L-tryptophan + 22 L-tyrosine + 105 L-leucine + 85 L-lysine + 41 L-phenylalanine + 50 L-valine in the cytoplasm. r_YLR129W_subunit_degradation, no gene assigned.
- 197 H2O + 197 ATP + YLR167W_subunit -> 197 H+ + 197 phosphate + 7 L-glutamate + 2 L-methionine + 6 L-alanine + 6 L-glutamine + 197 ADP + 8 L-aspartate + 11 L-glycine + 8 L-arginine + 5 L-asparagine + 8 L-serine + 4 L-cysteine + 5 L-histidine + 8 L-isoleucine + 4 L-proline + 11 L-threonine + 6 L-tyrosine + 14 L-leucine + 25 L-lysine + 3 L-phenylalanine + 12 L-valine in the cytoplasm. r_YLR167W_subunit_degradation, no gene assigned.
- 627 H2O + 627 ATP + YLR175W_subunit -> 627 H+ + 627 phosphate + 48 L-glutamate + 11 L-methionine + 27 L-alanine + 13 L-glutamine + 627 ADP + 31 L-aspartate + 29 L-glycine + 27 L-arginine + 14 L-asparagine + 36 L-serine + 9 L-cysteine + 8 L-histidine + 23 L-isoleucine + 17 L-proline + 22 L-threonine + 6 L-tryptophan + 14 L-tyrosine + 44 L-leucine + 65 L-lysine + 5 L-phenylalanine + 35 L-valine in the cytoplasm. r_YLR175W_subunit_degradation, no gene assigned.
- 327 H2O + 327 ATP + YLR186W_subunit -> 327 H+ + 327 phosphate + 11 L-glutamate + 7 L-methionine + 16 L-alanine + 8 L-glutamine + 327 ADP + 20 L-aspartate + 14 L-glycine + 13 L-arginine + 9 L-asparagine + 19 L-serine + 6 L-cysteine + 6 L-histidine + 17 L-isoleucine + 13 L-proline + 11 L-threonine + L-tryptophan + 5 L-tyrosine + 28 L-leucine + 22 L-lysine + 6 L-phenylalanine + 21 L-valine in the cytoplasm. r_YLR186W_subunit_degradation, no gene assigned.
- 655 H2O + 655 ATP + YLR197W_subunit -> 655 H+ + 655 phosphate + 46 L-glutamate + 8 L-methionine + 44 L-alanine + 19 L-glutamine + 655 ADP + 33 L-aspartate + 25 L-glycine + 18 L-arginine + 25 L-asparagine + 37 L-serine + 4 L-cysteine + 8 L-histidine + 29 L-isoleucine + 13 L-proline + 14 L-threonine + 2 L-tryptophan + 15 L-tyrosine + 53 L-leucine + 71 L-lysine + 18 L-phenylalanine + 23 L-valine in the cytoplasm. r_YLR197W_subunit_degradation, no gene assigned.
- 286 H2O + 286 ATP + YLR221C_subunit -> 286 H+ + 286 phosphate + 29 L-glutamate + 5 L-methionine + 13 L-alanine + 4 L-glutamine + 286 ADP + 19 L-aspartate + 11 L-glycine + 9 L-arginine + 17 L-asparagine + 24 L-serine + 2 L-histidine + 16 L-isoleucine + 5 L-proline + 6 L-threonine + 3 L-tyrosine + 18 L-leucine + 25 L-lysine + 6 L-phenylalanine + 9 L-valine in the cytoplasm. r_YLR221C_subunit_degradation, no gene assigned.
- 1062 H2O + 1062 ATP + YLR222C_subunit -> 1062 H+ + 1062 phosphate + 49 L-glutamate + 18 L-methionine + 49 L-alanine + 31 L-glutamine + 1062 ADP + 60 L-aspartate + 49 L-glycine + 24 L-arginine + 44 L-asparagine + 66 L-serine + 13 L-cysteine + 19 L-histidine + 72 L-isoleucine + 24 L-proline + 51 L-threonine + 14 L-tryptophan + 21 L-tyrosine + 90 L-leucine + 58 L-lysine + 21 L-phenylalanine + 45 L-valine in the cytoplasm. r_YLR222C_subunit_degradation, no gene assigned.
- 772 H2O + 772 ATP + YLR276C_subunit -> 772 H+ + 772 phosphate + 45 L-glutamate + 8 L-methionine + 27 L-alanine + 32 L-glutamine + 772 ADP + 34 L-aspartate + 29 L-glycine + 26 L-arginine + 31 L-asparagine + 33 L-serine + 5 L-cysteine + 13 L-histidine + 38 L-isoleucine + 22 L-proline + 28 L-threonine + 20 L-tyrosine + 69 L-leucine + 70 L-lysine + 25 L-phenylalanine + 40 L-valine in the cytoplasm. r_YLR276C_subunit_degradation, no gene assigned.
- 1168 H2O + 1168 ATP + YLR336C_subunit -> 1168 H+ + 1168 phosphate + 75 L-glutamate + 20 L-methionine + 50 L-alanine + 24 L-glutamine + 1168 ADP + 77 L-aspartate + 42 L-glycine + 49 L-arginine + 58 L-asparagine + 95 L-serine + 5 L-cysteine + 12 L-histidine + 66 L-isoleucine + 19 L-proline + 27 L-threonine + 9 L-tryptophan + 27 L-tyrosine + 90 L-leucine + 90 L-lysine + 37 L-phenylalanine + 28 L-valine in the cytoplasm. r_YLR336C_subunit_degradation, no gene assigned.
- 1220 H2O + 1220 ATP + YLR409C_subunit -> 1220 H+ + 1220 phosphate + 51 L-glutamate + 18 L-methionine + 53 L-alanine + 31 L-glutamine + 1220 ADP + 61 L-aspartate + 67 L-glycine + 50 L-arginine + 43 L-asparagine + 90 L-serine + 8 L-cysteine + 24 L-histidine + 64 L-isoleucine + 28 L-proline + 63 L-threonine + 10 L-tryptophan + 23 L-tyrosine + 82 L-leucine + 63 L-lysine + 50 L-phenylalanine + 61 L-valine in the cytoplasm. r_YLR409C_subunit_degradation, no gene assigned.
- 2900 H2O + 2900 ATP + YLR430W_subunit -> 2900 H+ + 2900 phosphate + 138 L-glutamate + 43 L-methionine + 134 L-alanine + 84 L-glutamine + 2900 ADP + 133 L-aspartate + 87 L-glycine + 110 L-arginine + 145 L-asparagine + 210 L-serine + 31 L-cysteine + 42 L-histidine + 146 L-isoleucine + 108 L-proline + 110 L-threonine + 19 L-tryptophan + 63 L-tyrosine + 211 L-leucine + 188 L-lysine + 102 L-phenylalanine + 128 L-valine in the cytoplasm. r_YLR430W_subunit_degradation, no gene assigned.
- 509 H2O + 509 ATP + YLR449W_subunit -> 509 H+ + 509 phosphate + 54 L-glutamate + 7 L-methionine + 19 L-alanine + 10 L-glutamine + 509 ADP + 40 L-aspartate + 26 L-glycine + 12 L-arginine + 15 L-asparagine + 30 L-serine + L-cysteine + 3 L-histidine + 19 L-isoleucine + 22 L-proline + 18 L-threonine + L-tryptophan + 12 L-tyrosine + 24 L-leucine + 47 L-lysine + 9 L-phenylalanine + 24 L-valine in the cytoplasm. r_YLR449W_subunit_degradation, no gene assigned.
- 534 H2O + 534 ATP + YML074C_subunit -> 534 H+ + 534 phosphate + 73 L-glutamate + 9 L-methionine + 18 L-alanine + 12 L-glutamine + 534 ADP + 45 L-aspartate + 28 L-glycine + 12 L-arginine + 10 L-asparagine + 22 L-serine + 3 L-histidine + 24 L-isoleucine + 24 L-proline + 17 L-threonine + L-tryptophan + 10 L-tyrosine + 22 L-leucine + 48 L-lysine + 11 L-phenylalanine + 23 L-valine in the cytoplasm. r_YML074C_subunit_degradation, no gene assigned.
- 1168 H2O + 1168 ATP + YML093W_subunit -> 1168 H+ + 1168 phosphate + 113 L-glutamate + 27 L-methionine + 53 L-alanine + 40 L-glutamine + 1168 ADP + 89 L-aspartate + 38 L-glycine + 56 L-arginine + 63 L-asparagine + 74 L-serine + 11 L-histidine + 38 L-isoleucine + 25 L-proline + 39 L-threonine + 7 L-tryptophan + 12 L-tyrosine + 59 L-leucine + 99 L-lysine + 18 L-phenylalanine + 39 L-valine in the cytoplasm. r_YML093W_subunit_degradation, no gene assigned.
- 1049 H2O + 1049 ATP + YMR049C_subunit -> 1049 H+ + 1049 phosphate + 74 L-glutamate + 14 L-methionine + 43 L-alanine + 19 L-glutamine + 1049 ADP + 72 L-aspartate + 41 L-glycine + 38 L-arginine + 41 L-asparagine + 64 L-serine + 5 L-cysteine + 19 L-histidine + 53 L-isoleucine + 48 L-proline + 40 L-threonine + 14 L-tryptophan + 27 L-tyrosine + 67 L-leucine + 69 L-lysine + 19 L-phenylalanine + 41 L-valine in the cytoplasm. r_YMR049C_subunit_degradation, no gene assigned.
- 666 H2O + 666 ATP + YMR093W_subunit -> 666 H+ + 666 phosphate + 24 L-glutamate + 9 L-methionine + 35 L-alanine + 24 L-glutamine + 666 ADP + 27 L-aspartate + 24 L-glycine + 33 L-arginine + 27 L-asparagine + 52 L-serine + 5 L-cysteine + 15 L-histidine + 24 L-isoleucine + 22 L-proline + 35 L-threonine + 7 L-tryptophan + 15 L-tyrosine + 47 L-leucine + 31 L-lysine + 20 L-phenylalanine + 38 L-valine in the cytoplasm. r_YMR093W_subunit_degradation, no gene assigned.
- 1647 H2O + 1647 ATP + YMR128W_subunit -> 1647 H+ + 1647 phosphate + 128 L-glutamate + 34 L-methionine + 58 L-alanine + 47 L-glutamine + 1647 ADP + 81 L-aspartate + 69 L-glycine + 69 L-arginine + 60 L-asparagine + 87 L-serine + 10 L-cysteine + 25 L-histidine + 81 L-isoleucine + 64 L-proline + 66 L-threonine + 6 L-tryptophan + 35 L-tyrosine + 98 L-leucine + 123 L-lysine + 56 L-phenylalanine + 71 L-valine in the cytoplasm. r_YMR128W_subunit_degradation, no gene assigned.
- 2247 H2O + 2247 ATP + YMR229C_subunit -> 2247 H+ + 2247 phosphate + 144 L-glutamate + 13 L-methionine + 97 L-alanine + 43 L-glutamine + 2247 ADP + 128 L-aspartate + 88 L-glycine + 66 L-arginine + 83 L-asparagine + 162 L-serine + 12 L-cysteine + 31 L-histidine + 131 L-isoleucine + 50 L-proline + 98 L-threonine + 11 L-tryptophan + 34 L-tyrosine + 159 L-leucine + 181 L-lysine + 69 L-phenylalanine + 130 L-valine in the cytoplasm. r_YMR229C_subunit_degradation, no gene assigned.
- 656 H2O + 656 ATP + YMR290C_subunit -> 656 H+ + 656 phosphate + 33 L-glutamate + 10 L-methionine + 34 L-alanine + 22 L-glutamine + 656 ADP + 24 L-aspartate + 31 L-glycine + 28 L-arginine + 23 L-asparagine + 29 L-serine + 5 L-cysteine + 8 L-histidine + 34 L-isoleucine + 26 L-proline + 35 L-threonine + L-tryptophan + 14 L-tyrosine + 53 L-leucine + 45 L-lysine + 24 L-phenylalanine + 27 L-valine in the cytoplasm. r_YMR290C_subunit_degradation, no gene assigned.
- 418 H2O + 418 ATP + YNL002C_subunit -> 418 H+ + 418 phosphate + 34 L-glutamate + 3 L-methionine + 21 L-alanine + 10 L-glutamine + 418 ADP + 13 L-aspartate + 14 L-glycine + 25 L-arginine + 21 L-asparagine + 22 L-serine + 2 L-cysteine + 4 L-histidine + 29 L-isoleucine + 10 L-proline + 16 L-threonine + 4 L-tyrosine + 30 L-leucine + 33 L-lysine + 11 L-phenylalanine + 21 L-valine in the cytoplasm. r_YNL002C_subunit_degradation, no gene assigned.
- 803 H2O + 803 ATP + YNL061W_subunit -> 803 H+ + 803 phosphate + 73 L-glutamate + 12 L-methionine + 52 L-alanine + 19 L-glutamine + 803 ADP + 49 L-aspartate + 31 L-glycine + 33 L-arginine + 28 L-asparagine + 35 L-serine + 7 L-cysteine + 10 L-histidine + 31 L-isoleucine + 27 L-proline + 31 L-threonine + L-tryptophan + 16 L-tyrosine + 48 L-leucine + 57 L-lysine + 26 L-phenylalanine + 33 L-valine in the cytoplasm. r_YNL061W_subunit_degradation, no gene assigned.
- 377 H2O + 377 ATP + YNL075W_subunit -> 377 H+ + 377 phosphate + 21 L-glutamate + 6 L-methionine + 19 L-alanine + 17 L-glutamine + 377 ADP + 19 L-aspartate + 13 L-glycine + 27 L-arginine + 13 L-asparagine + 15 L-serine + 2 L-cysteine + 9 L-histidine + 15 L-isoleucine + 12 L-proline + 15 L-threonine + L-tryptophan + 7 L-tyrosine + 29 L-leucine + 18 L-lysine + 13 L-phenylalanine + 20 L-valine in the cytoplasm. r_YNL075W_subunit_degradation, no gene assigned.
- 721 H2O + 721 ATP + YNL182C_subunit -> 721 H+ + 721 phosphate + 34 L-glutamate + 8 L-methionine + 25 L-alanine + 31 L-glutamine + 721 ADP + 31 L-aspartate + 33 L-glycine + 15 L-arginine + 42 L-asparagine + 48 L-serine + 10 L-cysteine + 12 L-histidine + 41 L-isoleucine + 17 L-proline + 36 L-threonine + 3 L-tryptophan + 18 L-tyrosine + 62 L-leucine + 37 L-lysine + 17 L-phenylalanine + 36 L-valine in the cytoplasm. r_YNL182C_subunit_degradation, no gene assigned.
- 767 H2O + 767 ATP + YNL227C_subunit -> 767 H+ + 767 phosphate + 64 L-glutamate + 8 L-methionine + 33 L-alanine + 19 L-glutamine + 767 ADP + 51 L-aspartate + 18 L-glycine + 24 L-arginine + 40 L-asparagine + 42 L-serine + 6 L-cysteine + 10 L-histidine + 24 L-isoleucine + 11 L-proline + 33 L-threonine + 6 L-tryptophan + 24 L-tyrosine + 45 L-leucine + 83 L-lysine + 23 L-phenylalanine + 27 L-valine in the cytoplasm. r_YNL227C_subunit_degradation, no gene assigned.
- 817 H2O + 817 ATP + YNR038W_subunit -> 817 H+ + 817 phosphate + 41 L-glutamate + 10 L-methionine + 33 L-alanine + 29 L-glutamine + 817 ADP + 34 L-aspartate + 22 L-glycine + 22 L-arginine + 49 L-asparagine + 68 L-serine + 5 L-cysteine + 11 L-histidine + 49 L-isoleucine + 27 L-proline + 43 L-threonine + 2 L-tryptophan + 16 L-tyrosine + 75 L-leucine + 45 L-lysine + 22 L-phenylalanine + 27 L-valine in the cytoplasm. r_YNR038W_subunit_degradation, no gene assigned.
- 631 H2O + 631 ATP + YNR053C_subunit -> 631 H+ + 631 phosphate + 38 L-glutamate + 7 L-methionine + 27 L-alanine + 20 L-glutamine + 631 ADP + 28 L-aspartate + 31 L-glycine + 34 L-arginine + 18 L-asparagine + 31 L-serine + 5 L-cysteine + 10 L-histidine + 30 L-isoleucine + 23 L-proline + 26 L-threonine + 8 L-tryptophan + 12 L-tyrosine + 40 L-leucine + 53 L-lysine + 16 L-phenylalanine + 30 L-valine in the cytoplasm. r_YNR053C_subunit_degradation, no gene assigned.
- 410 H2O + 410 ATP + YNR054C_subunit -> 410 H+ + 410 phosphate + 37 L-glutamate + 6 L-methionine + 16 L-alanine + 18 L-glutamine + 410 ADP + 23 L-aspartate + 16 L-glycine + 17 L-arginine + 18 L-asparagine + 26 L-serine + L-cysteine + 5 L-histidine + 18 L-isoleucine + 7 L-proline + 12 L-threonine + 2 L-tryptophan + 6 L-tyrosine + 20 L-leucine + 44 L-lysine + 11 L-phenylalanine + 14 L-valine in the cytoplasm. r_YNR054C_subunit_degradation, no gene assigned.
- 477 H2O + 477 ATP + YOL010W_subunit -> 477 H+ + 477 phosphate + 24 L-glutamate + 9 L-methionine + 22 L-alanine + 9 L-glutamine + 477 ADP + 15 L-aspartate + 33 L-glycine + 16 L-arginine + 13 L-asparagine + 31 L-serine + 4 L-cysteine + 5 L-histidine + 40 L-isoleucine + 18 L-proline + 19 L-threonine + 4 L-tryptophan + 9 L-tyrosine + 29 L-leucine + 29 L-lysine + 13 L-phenylalanine + 26 L-valine in the cytoplasm. r_YOL010W_subunit_degradation, no gene assigned.
- 596 H2O + 596 ATP + YOL041C_subunit -> 596 H+ + 596 phosphate + 47 L-glutamate + 5 L-methionine + 35 L-alanine + 13 L-glutamine + 596 ADP + 29 L-aspartate + 20 L-glycine + 27 L-arginine + 21 L-asparagine + 38 L-serine + 4 L-cysteine + 7 L-histidine + 24 L-isoleucine + 13 L-proline + 27 L-threonine + L-tryptophan + 7 L-tyrosine + 28 L-leucine + 70 L-lysine + 18 L-phenylalanine + 26 L-valine in the cytoplasm. r_YOL041C_subunit_degradation, no gene assigned.
- 378 H2O + 378 ATP + YOL077C_subunit -> 378 H+ + 378 phosphate + 22 L-glutamate + 6 L-methionine + 15 L-alanine + 14 L-glutamine + 378 ADP + 14 L-aspartate + 13 L-glycine + 16 L-arginine + 19 L-asparagine + 23 L-serine + 2 L-cysteine + 9 L-histidine + 18 L-isoleucine + 14 L-proline + 8 L-threonine + 2 L-tryptophan + 10 L-tyrosine + 28 L-leucine + 29 L-lysine + 13 L-phenylalanine + 17 L-valine in the cytoplasm. r_YOL077C_subunit_degradation, no gene assigned.
- 629 H2O + 629 ATP + YOL144W_subunit -> 629 H+ + 629 phosphate + 51 L-glutamate + 11 L-methionine + 18 L-alanine + 19 L-glutamine + 629 ADP + 41 L-aspartate + 20 L-glycine + 26 L-arginine + 43 L-asparagine + 27 L-serine + 4 L-cysteine + 11 L-histidine + 18 L-isoleucine + 14 L-proline + 20 L-threonine + 9 L-tryptophan + 9 L-tyrosine + 36 L-leucine + 55 L-lysine + 27 L-phenylalanine + 26 L-valine in the cytoplasm. r_YOL144W_subunit_degradation, no gene assigned.
- 330 H2O + 330 ATP + YOR004W_subunit -> 330 H+ + 330 phosphate + 15 L-glutamate + 5 L-methionine + 14 L-alanine + 12 L-glutamine + 330 ADP + 11 L-aspartate + 10 L-glycine + 19 L-arginine + 17 L-asparagine + 22 L-serine + 5 L-cysteine + 5 L-histidine + 10 L-isoleucine + 13 L-proline + 13 L-threonine + 6 L-tyrosine + 20 L-leucine + 34 L-lysine + 5 L-phenylalanine + 19 L-valine in the cytoplasm. r_YOR004W_subunit_degradation, no gene assigned.
- 1307 H2O + 1307 ATP + YOR048C_subunit -> 1307 H+ + 1307 phosphate + 77 L-glutamate + 27 L-methionine + 58 L-alanine + 40 L-glutamine + 1307 ADP + 60 L-aspartate + 51 L-glycine + 60 L-arginine + 83 L-asparagine + 63 L-serine + 10 L-cysteine + 21 L-histidine + 55 L-isoleucine + 55 L-proline + 39 L-threonine + 14 L-tryptophan + 42 L-tyrosine + 83 L-leucine + 70 L-lysine + 44 L-phenylalanine + 55 L-valine in the cytoplasm. r_YOR048C_subunit_degradation, no gene assigned.
- 278 H2O + 278 ATP + YOR078W_subunit -> 278 H+ + 278 phosphate + 24 L-glutamate + 2 L-methionine + 12 L-alanine + 13 L-glutamine + 278 ADP + 20 L-aspartate + 6 L-glycine + 14 L-arginine + 8 L-asparagine + 26 L-serine + 4 L-histidine + 8 L-isoleucine + 4 L-proline + 11 L-threonine + L-tryptophan + 2 L-tyrosine + 17 L-leucine + 28 L-lysine + 3 L-phenylalanine + 12 L-valine in the cytoplasm. r_YOR078W_subunit_degradation, no gene assigned.
- 923 H2O + 923 ATP + YOR206W_subunit -> 923 H+ + 923 phosphate + 70 L-glutamate + 17 L-methionine + 39 L-alanine + 32 L-glutamine + 923 ADP + 33 L-aspartate + 24 L-glycine + 32 L-arginine + 38 L-asparagine + 60 L-serine + 5 L-cysteine + 9 L-histidine + 43 L-isoleucine + 23 L-proline + 42 L-threonine + 5 L-tryptophan + 21 L-tyrosine + 72 L-leucine + 77 L-lysine + 32 L-phenylalanine + 37 L-valine in the cytoplasm. r_YOR206W_subunit_degradation, no gene assigned.
- 598 H2O + 598 ATP + YOR272W_subunit -> 598 H+ + 598 phosphate + 22 L-glutamate + 6 L-methionine + 21 L-alanine + 17 L-glutamine + 598 ADP + 37 L-aspartate + 26 L-glycine + 23 L-arginine + 23 L-asparagine + 51 L-serine + 4 L-cysteine + 12 L-histidine + 32 L-isoleucine + 15 L-proline + 34 L-threonine + 7 L-tryptophan + 14 L-tyrosine + 41 L-leucine + 33 L-lysine + 10 L-phenylalanine + 33 L-valine in the cytoplasm. r_YOR272W_subunit_degradation, no gene assigned.
- 390 H2O + 390 ATP + YOR287C_subunit -> 390 H+ + 390 phosphate + 40 L-glutamate + 9 L-methionine + 6 L-alanine + 14 L-glutamine + 390 ADP + 27 L-aspartate + 8 L-glycine + 24 L-arginine + 14 L-asparagine + 24 L-serine + 7 L-histidine + 12 L-isoleucine + 8 L-proline + 9 L-threonine + L-tryptophan + 8 L-tyrosine + 21 L-leucine + 46 L-lysine + 13 L-phenylalanine + 10 L-valine in the cytoplasm. r_YOR287C_subunit_degradation, no gene assigned.
- 263 H2O + 263 ATP + YOR294W_subunit -> 263 H+ + 263 phosphate + 14 L-glutamate + 7 L-methionine + 13 L-alanine + 7 L-glutamine + 263 ADP + 16 L-aspartate + 11 L-glycine + 11 L-arginine + 13 L-asparagine + 10 L-serine + 6 L-isoleucine + 12 L-proline + 12 L-threonine + 4 L-tryptophan + 4 L-tyrosine + 22 L-leucine + 27 L-lysine + 2 L-phenylalanine + 13 L-valine in the cytoplasm. r_YOR294W_subunit_degradation, no gene assigned.
- 664 H2O + 664 ATP + YOR310C_subunit -> 664 H+ + 664 phosphate + 52 L-glutamate + 10 L-methionine + 58 L-alanine + 10 L-glutamine + 664 ADP + 37 L-aspartate + 20 L-glycine + 21 L-arginine + 16 L-asparagine + 44 L-serine + L-cysteine + 6 L-histidine + 30 L-isoleucine + 8 L-proline + 22 L-threonine + 2 L-tryptophan + 14 L-tyrosine + 53 L-leucine + 77 L-lysine + 8 L-phenylalanine + 23 L-valine in the cytoplasm. r_YOR310C_subunit_degradation, no gene assigned.
- 890 H2O + 890 ATP + YPL043W_subunit -> 890 H+ + 890 phosphate + 65 L-glutamate + 17 L-methionine + 50 L-alanine + 16 L-glutamine + 890 ADP + 57 L-aspartate + 38 L-glycine + 50 L-arginine + 39 L-asparagine + 38 L-serine + 6 L-cysteine + 9 L-histidine + 28 L-isoleucine + 24 L-proline + 33 L-threonine + 3 L-tryptophan + 12 L-tyrosine + 41 L-leucine + 88 L-lysine + 24 L-phenylalanine + 48 L-valine in the cytoplasm. r_YPL043W_subunit_degradation, no gene assigned.
- 841 H2O + 841 ATP + YPL093W_subunit -> 841 H+ + 841 phosphate + 51 L-glutamate + 20 L-methionine + 44 L-alanine + 25 L-glutamine + 841 ADP + 47 L-aspartate + 30 L-glycine + 50 L-arginine + 34 L-asparagine + 37 L-serine + 7 L-cysteine + 13 L-histidine + 38 L-isoleucine + 24 L-proline + 26 L-threonine + 3 L-tryptophan + 19 L-tyrosine + 57 L-leucine + 58 L-lysine + 25 L-phenylalanine + 40 L-valine in the cytoplasm. r_YPL093W_subunit_degradation, no gene assigned.